A KEGG organism pathway
Organism: Gluconobacter japonicus (Prokaryotes > Bacteria > Alphaproteobacteria > Gluconobacter)
Projected from a reference pathway through KEGG orthologs, so not all of it need apply to this organism.
Only part of this genome's gene assignments is listed here. (part 2 of 2)

[Further reactions]
* Enoylpimeloyl-[acp] methyl ester <=> Pimeloyl-[acyl-carrier protein] methyl ester. Enoylpimeloyl-[acp] methyl ester + NADPH + H+ <=> Pimeloyl-[acyl-carrier protein] methyl ester + NADP+ (R10122, EC 1.3.1.10). Catalysed by enoyl-[acyl-carrier protein] reductase I: fabI.
* GTP <=> 2,5-Diamino-6-(5-phospho-D-ribosylamino)pyrimidin-4(3H)-one. GTP + 4 H2O <=> Formate + 2,5-Diamino-6-(5-phospho-D-ribosylamino)pyrimidin-4(3H)-one + 2 Orthophosphate (R00425, EC 3.5.4.25). Catalysed by 3,4-dihydroxy 2-butanone 4-phosphate synthase / GTP cyclohydrolase II: ribB (ACQW08_12830).
* D-Ribulose 5-phosphate <=> L-3,4-Dihydroxybutan-2-one 4-phosphate. D-Ribulose 5-phosphate <=> L-3,4-Dihydroxybutan-2-one 4-phosphate + Formate (R07281, EC 4.1.99.12). Catalysed by 3,4-dihydroxy 2-butanone 4-phosphate synthase / GTP cyclohydrolase II: ribB.
* 5-Amino-6-(1-D-ribitylamino)uracil + L-3,4-Dihydroxybutan-2-one 4-phosphate <=> 6,7-Dimethyl-8-(D-ribityl)lumazine. 5-Amino-6-(1-D-ribitylamino)uracil + L-3,4-Dihydroxybutan-2-one 4-phosphate <=> 6,7-Dimethyl-8-(D-ribityl)lumazine + 2 H2O + Orthophosphate (R04457, EC 2.5.1.78). Catalysed by 6,7-dimethyl-8-ribityllumazine synthase: ribH (ACQW08_12825).
* (2S,4S)-4-Hydroxy-2,3,4,5-tetrahydrodipicolinate <=> 2,3,4,5-Tetrahydrodipicolinate. 2,3,4,5-Tetrahydrodipicolinate + NAD+ + H2O <=> (2S,4S)-4-Hydroxy-2,3,4,5-tetrahydrodipicolinate + NADH + H+ (R04198, EC 1.17.1.8). Catalysed by 4-hydroxy-tetrahydrodipicolinate reductase: dapB (ACQW08_13455).
* (2S,4S)-4-Hydroxy-2,3,4,5-tetrahydrodipicolinate <=> 2,3,4,5-Tetrahydrodipicolinate. 2,3,4,5-Tetrahydrodipicolinate + NADP+ + H2O <=> (2S,4S)-4-Hydroxy-2,3,4,5-tetrahydrodipicolinate + NADPH + H+ (R04199, EC 1.17.1.8). Catalysed by 4-hydroxy-tetrahydrodipicolinate reductase: dapB.
* LL-2,6-Diaminoheptanedioate <=> meso-2,6-Diaminoheptanedioate (R02735, EC 5.1.1.7). Catalysed by diaminopimelate epimerase: dapF (ACQW08_00850).
* 2,3,4,5-Tetrahydrodipicolinate <=> N-Succinyl-2-L-amino-6-oxoheptanedioate. Succinyl-CoA + 2,3,4,5-Tetrahydrodipicolinate + H2O <=> CoA + N-Succinyl-2-L-amino-6-oxoheptanedioate (R04365, EC 2.3.1.117). Catalysed by 2,3,4,5-tetrahydropyridine-2,6-dicarboxylate N-succinyltransferase: dapD (ACQW08_09150).
* L-Homoserine <=> O-Succinyl-L-homoserine. Succinyl-CoA + L-Homoserine <=> CoA + O-Succinyl-L-homoserine (R01777, EC 2.3.1.46). Catalysed by homoserine O-acetyltransferase/O-succinyltransferase: metX (ACQW08_02935).
* L-Cystathionine <=> L-Homocysteine. L-Cystathionine + H2O <=> L-Homocysteine + Ammonia + Pyruvate (R01286, EC 4.4.1.13). Catalysed by cysteine-S-conjugate beta-lyase: metC (ACQW08_03630).
* Nicotinate D-ribonucleotide <=> Deamino-NAD+. ATP + Nicotinate D-ribonucleotide <=> Diphosphate + Deamino-NAD+ (R03005, EC 2.7.7.18). Catalysed by nicotinate-nucleotide adenylyltransferase: ACQW08_12055.
* Enzyme N6-(dihydrolipoyl)lysine <=> Enzyme N6-(lipoyl)lysine. Enzyme N6-(dihydrolipoyl)lysine + NAD+ <=> Enzyme N6-(lipoyl)lysine + NADH + H+ (R07618, EC 1.8.1.4). Catalysed by dihydrolipoyl dehydrogenase: lpdA.
* 1-Deoxy-D-xylulose 5-phosphate <=> 2-C-Methyl-D-erythritol 4-phosphate. 2-C-Methyl-D-erythritol 4-phosphate + NADP+ <=> 1-Deoxy-D-xylulose 5-phosphate + NADPH + H+ (R05688, EC 1.1.1.267). Catalysed by 1-deoxy-D-xylulose-5-phosphate reductoisomerase: dxr (ACQW08_09230).
* 2-C-Methyl-D-erythritol 2,4-cyclodiphosphate <=> 1-Hydroxy-2-methyl-2-butenyl 4-diphosphate. 2-C-Methyl-D-erythritol 2,4-cyclodiphosphate + 2 Reduced ferredoxin <=> 1-Hydroxy-2-methyl-2-butenyl 4-diphosphate + H2O + 2 Oxidized ferredoxin (R08689, EC 1.17.7.1). Catalysed by (E)-4-hydroxy-3-methylbut-2-enyl-diphosphate synthase: ispG (ACQW08_03810).
* 2-C-Methyl-D-erythritol 2,4-cyclodiphosphate <=> 1-Hydroxy-2-methyl-2-butenyl 4-diphosphate. 1-Hydroxy-2-methyl-2-butenyl 4-diphosphate + H2O + Oxidized flavodoxin <=> 2-C-Methyl-D-erythritol 2,4-cyclodiphosphate + Reduced flavodoxin (R10859, EC 1.17.7.3). Catalysed by (E)-4-hydroxy-3-methylbut-2-enyl-diphosphate synthase: ispG.
* Glycine <=> 5-Aminolevulinate. Succinyl-CoA + Glycine <=> 5-Aminolevulinate + CoA + CO2 (R00830, EC 2.3.1.37). Catalysed by 5-aminolevulinate synthase: hemA (ACQW08_09945).
* N-Acetyl-L-glutamate <=> N-Acetyl-L-glutamate 5-phosphate. ATP + N-Acetyl-L-glutamate <=> ADP + N-Acetyl-L-glutamate 5-phosphate (R02649, EC 2.7.2.8). Catalysed by acetylglutamate kinase: argB (ACQW08_09160).
* N-Acetyl-L-glutamate 5-phosphate <=> N-Acetyl-L-glutamate 5-semialdehyde. N-Acetyl-L-glutamate 5-semialdehyde + Orthophosphate + NADP+ <=> N-Acetyl-L-glutamate 5-phosphate + NADPH + H+ (R03443, EC 1.2.1.38). Catalysed by N-acetyl-gamma-glutamyl-phosphate reductase: argC (ACQW08_00805).
* Pantetheine 4'-phosphate <=> Dephospho-CoA. ATP + Pantetheine 4'-phosphate <=> Diphosphate + Dephospho-CoA (R03035, EC 2.7.7.3). Catalysed by pantetheine-phosphate adenylyltransferase: coaD (ACQW08_13305).
* 6-Carboxy-5,6,7,8-tetrahydropterin <=> 7-Carboxy-7-carbaguanine. 6-Carboxy-5,6,7,8-tetrahydropterin <=> 7-Carboxy-7-carbaguanine + Ammonia (R10002, EC 4.3.99.3). Catalysed by 7-carboxy-7-deazaguanine synthase: queE (ACQW08_10380).
* 7-Carboxy-7-carbaguanine <=> 7-Cyano-7-carbaguanine. 2 ATP + Ammonia + 7-Carboxy-7-carbaguanine <=> 2 AMP + 2 Diphosphate + 7-Cyano-7-carbaguanine (R09978, EC 6.3.4.20). Catalysed by 7-cyano-7-deazaguanine synthase: queC (ACQW08_10385).
* 7-Cyano-7-carbaguanine <=> 7-Aminomethyl-7-carbaguanine. 7-Aminomethyl-7-carbaguanine + 2 NADP+ <=> 7-Cyano-7-carbaguanine + 2 NADPH + 2 H+ (R07605, EC 1.7.1.13). Catalysed by 7-cyano-7-deazaguanine reductase: queF (ACQW08_11050).
* 3-Dehydroquinate <=> 3-Dehydroshikimate. 3-Dehydroquinate <=> 3-Dehydroshikimate + H2O (R03084, EC 4.2.1.10). Catalysed by 3-dehydroquinate dehydratase II: aroQ (ACQW08_01520).
* Acetate <=> Acetyl-CoA. ATP + Acetate + CoA <=> AMP + Diphosphate + Acetyl-CoA (R00235, EC 6.2.1.1). Catalysed by acetyl-CoA synthetase: acs (ACQW08_07455).
* 10-Formyltetrahydrofolate <=> 5,10-Methenyltetrahydrofolate. 5,10-Methenyltetrahydrofolate + H2O <=> 10-Formyltetrahydrofolate + H+ (R01655, EC 3.5.4.9). Catalysed by methylenetetrahydrofolate dehydrogenase (NADP+) / methenyltetrahydrofolate cyclohydrolase: folD (ACQW08_13860).
* 5,10-Methenyltetrahydrofolate <=> 5,10-Methylenetetrahydrofolate. 5,10-Methylenetetrahydrofolate + NADP+ <=> 5,10-Methenyltetrahydrofolate + NADPH (R01220, EC 1.5.1.5). Catalysed by methylenetetrahydrofolate dehydrogenase (NADP+) / methenyltetrahydrofolate cyclohydrolase: folD.
* Orotidine 5'-phosphate <=> UMP. Orotidine 5'-phosphate <=> UMP + CO2 (R00965, EC 4.1.1.23). Catalysed by orotidine-5'-phosphate decarboxylase: pyrF (ACQW08_05315).
* Urocanate <=> 4-Imidazolone-5-propanoate. 4-Imidazolone-5-propanoate <=> Urocanate + H2O (R02914, EC 4.2.1.49). Catalysed by urocanate hydratase: hutU (ACQW08_07185).
* Dethiobiotin <=> Biotin. Dethiobiotin + Sulfur donor + 2 S-Adenosyl-L-methionine + 2 e- + 2 H+ <=> Biotin + 2 L-Methionine + 2 5'-Deoxyadenosine (R01078, EC 2.8.1.6). Catalysed by biotin synthase: bioB (ACQW08_07815).
* (S)-Allantoin <=> Allantoate. (S)-Allantoin + H2O <=> Allantoate (R02425, EC 3.5.2.5). Catalysed by allantoinase: puuE (ACQW08_13230).
* Chorismate <=> Anthranilate. Chorismate + Ammonia <=> Anthranilate + Pyruvate + H2O (R00985, EC 4.1.3.27). Catalysed by anthranilate synthase component I: trpE (ACQW08_05065).
* Chorismate <=> Anthranilate. Chorismate + L-Glutamine <=> Anthranilate + Pyruvate + L-Glutamate (R00986, EC 4.1.3.27). Catalysed by anthranilate synthase component I: trpE.
* L-Tyrosine <=> 3-(4-Hydroxyphenyl)pyruvate. L-Tyrosine + 2-Oxoglutarate <=> 3-(4-Hydroxyphenyl)pyruvate + L-Glutamate (R00734, EC 2.6.1.9). Catalysed by histidinol-phosphate aminotransferase: hisC.
* (8S)-3',8-Cyclo-7,8-dihydroguanosine 5'-triphosphate <=> Precursor Z. (8S)-3',8-Cyclo-7,8-dihydroguanosine 5'-triphosphate + H2O <=> Precursor Z + Diphosphate (R11372, EC 4.6.1.17). Catalysed by cyclic pyranopterin monophosphate synthase: moaC (ACQW08_01475).
* dTDP-glucose <=> dTDP-4-oxo-6-deoxy-D-glucose. dTDP-glucose <=> dTDP-4-oxo-6-deoxy-D-glucose + H2O (R06513, EC 4.2.1.46). Catalysed by dTDP-glucose 4,6-dehydratase: rfbB (ACQW08_12530).
* Sulfate <=> Adenylyl sulfate. ATP + Sulfate <=> Diphosphate + Adenylyl sulfate (R00529, EC 2.7.7.4). Catalysed by bifunctional enzyme CysN/CysC: cysC (ACQW08_13110); sulfate adenylyltransferase subunit 2: cysD (ACQW08_13105).
* Adenylyl sulfate <=> 3'-Phosphoadenylyl sulfate. ATP + Adenylyl sulfate <=> ADP + 3'-Phosphoadenylyl sulfate (R00509, EC 2.7.1.25). Catalysed by bifunctional enzyme CysN/CysC: cysC.
* (R)-2-Methylmalate <=> 2-Methylmaleate. (R)-2-Methylmalate <=> 2-Methylmaleate + H2O (R03896, EC 4.2.1.35). Catalysed by 3-isopropylmalate/(R)-2-methylmalate dehydratase small subunit: leuD.
* 2-Methylmaleate <=> D-erythro-3-Methylmalate. 2-Methylmaleate + H2O <=> D-erythro-3-Methylmalate (R03898, EC 4.2.1.35). Catalysed by 3-isopropylmalate/(R)-2-methylmalate dehydratase small subunit: leuD.
* D-erythro-3-Methylmalate <=> 2-Oxobutanoate. 2-Oxobutanoate + CO2 + NADH + H+ <=> D-erythro-3-Methylmalate + NAD+ (R00994, EC 1.1.1.85). Catalysed by 3-isopropylmalate dehydrogenase: leuB.
* UDP-alpha-D-galactose <=> UDP-glucose. UDP-glucose <=> UDP-alpha-D-galactose (R00291, EC 5.1.3.2). Catalysed by UDP-glucose 4-epimerase: galE (ACQW08_12625).
* Guanine <=> Xanthine. Guanine + H2O <=> Xanthine + Ammonia (R01676, EC 3.5.4.3). Catalysed by guanine deaminase: guaD (ACQW08_13250).
* O-Phospho-L-serine <=> L-Serine. O-Phospho-L-serine + H2O <=> L-Serine + Orthophosphate (R00582, EC 3.1.3.3). Catalysed by phosphoserine phosphatase: serB (ACQW08_12375).
* Phenylpyruvate <=> L-Phenylalanine. L-Phenylalanine + 2-Oxoglutarate <=> Phenylpyruvate + L-Glutamate (R00694, EC 2.6.1.9). Catalysed by histidinol-phosphate aminotransferase: hisC.
* gamma-L-Glutamyl-L-cysteine <=> Glutathione. ATP + gamma-L-Glutamyl-L-cysteine + Glycine <=> ADP + Orthophosphate + Glutathione (R00497, EC 6.3.2.3). Catalysed by glutathione synthase: gshB (ACQW08_08650).
* D-Glucose 1-phosphate <=> D-Glucose 6-phosphate (R08639, EC 5.4.2.2). Catalysed by phosphoglucomutase: pgm.
* 2-Oxoadipate <=> Glutaryl-CoA. 2-Oxoadipate + CoA + NAD+ <=> Glutaryl-CoA + CO2 + NADH + H+ (R01933, EC 1.2.1.-). Catalysed by dihydrolipoyl dehydrogenase: lpdA; 2-oxoglutarate dehydrogenase E2 component (dihydrolipoamide succinyltransferase): sucB (ACQW08_12455).
* Malonyl-[acyl-carrier protein] + Hexadecanoyl-[acp] <=> 3-Oxostearoyl-[acp]. Hexadecanoyl-[acp] + Malonyl-[acyl-carrier protein] <=> 3-Oxostearoyl-[acp] + Acyl-carrier protein + CO2 (R07762, EC 2.3.1.179). Catalysed by 3-oxoacyl-[acyl-carrier-protein] synthase II: fabF.
* (2E)-Octadecenoyl-[acp] <=> Octadecanoyl-[acyl-carrier protein]. (2E)-Octadecenoyl-[acp] + NADH + H+ <=> Octadecanoyl-[acyl-carrier protein] + NAD+ (R07765, EC 1.3.1.9). Catalysed by enoyl-[acyl-carrier protein] reductase I: fabI.
* Pantetheine 4'-phosphate <=> Dephospho-CoA. Dephospho-CoA + H2O <=> Pantetheine 4'-phosphate + AMP (R03036, EC 3.6.1.9). Catalysed by nucleoside triphosphate diphosphatase: mazG (ACQW08_00800).
* L-Glutamate <=> L-Glutamine. L-Glutamine + H2O <=> L-Glutamate + Ammonia (R00256, EC 3.5.1.2, 6.3.5.5). Catalysed by carbamoyl-phosphate synthase large subunit: carB; carbamoyl-phosphate synthase small subunit: carA; phosphoribosylformylglycinamidine synthase subunit PurQ / glutaminase: purQ.
* 2-Oxoglutarate <=> L-Glutamate. 2 L-Glutamate + NADP+ <=> L-Glutamine + 2-Oxoglutarate + NADPH + H+ (R00114, EC 1.4.1.13). Catalysed by glutamate synthase (NADPH) large chain: gltB.
* Glycolaldehyde <=> Glycolate. Glycolaldehyde + NAD+ + H2O <=> Glycolate + NADH + H+ (R01333, EC 1.2.1.21). Catalysed by lactaldehyde dehydrogenase / glycolaldehyde dehydrogenase: aldA (ACQW08_09535).
* Acetate <=> Acetyl adenylate. ATP + Acetate <=> Diphosphate + Acetyl adenylate (R00316, EC 6.2.1.1). Catalysed by acetyl-CoA synthetase: acs.
* Acetyl adenylate <=> Acetyl-CoA. Acetyl adenylate + CoA <=> AMP + Acetyl-CoA (R00236, EC 6.2.1.1). Catalysed by acetyl-CoA synthetase: acs.
* Methylglyoxal <=> Pyruvate. Methylglyoxal + NAD+ + H2O <=> Pyruvate + NADH + H+ (R00203, EC 1.2.1.22). Catalysed by lactaldehyde dehydrogenase / glycolaldehyde dehydrogenase: aldA.
* Pyruvate <=> Acetyl-CoA. Pyruvate + CoA + NAD+ <=> Acetyl-CoA + CO2 + NADH + H+ (R00209, EC 1.2.1.104). Catalysed by dihydrolipoyl dehydrogenase: lpdA.
* Pyruvate <=> (R)-Lactate. (R)-Lactate + NAD+ <=> Pyruvate + NADH + H+ (R00704, EC 1.1.1.28). Catalysed by D-lactate dehydrogenase (quinone): dld (ACQW08_11780).
* Pyruvate <=> L-Cysteine. L-Cysteine + H2O <=> Hydrogen sulfide + Pyruvate + Ammonia (R00782, EC 4.4.1.13). Catalysed by cysteine-S-conjugate beta-lyase: metC.
* L-Cystine <=> Thiocysteine. L-Cystine + H2O <=> Pyruvate + Ammonia + Thiocysteine (R02408, EC 4.4.1.13). Catalysed by cysteine-S-conjugate beta-lyase: metC.
* Pyruvate <=> (R)-Lactate. (R)-Lactate + Quinone <=> Pyruvate + Hydroquinone (R11591, EC 1.1.5.12). Catalysed by D-lactate dehydrogenase (quinone): dld.
* Phosphoenolpyruvate <=> Pyruvate. Nucleoside triphosphate + Pyruvate <=> NDP + Phosphoenolpyruvate (R02320, EC 2.7.1.40). Catalysed by pyruvate kinase: pyk.
* 2-Oxoglutarate <=> Succinyl-CoA. 2-Oxoglutarate + CoA + NAD+ <=> Succinyl-CoA + CO2 + NADH + H+ (R08549, EC 1.2.1.105). Catalysed by dihydrolipoyl dehydrogenase: lpdA; 2-oxoglutarate dehydrogenase E2 component (dihydrolipoamide succinyltransferase): sucB.
* D-Glutamate <=> D-Glutamine. D-Glutamine + H2O <=> D-Glutamate + Ammonia (R01579, EC 3.5.1.2). Catalysed by phosphoribosylformylglycinamidine synthase subunit PurQ / glutaminase: purQ.
* GTP <=> GMP. GTP + H2O <=> GMP + Diphosphate (R00426, EC 3.6.1.9). Catalysed by nucleoside triphosphate diphosphatase: mazG.
* GDP <=> GTP. GTP + Pyruvate <=> GDP + Phosphoenolpyruvate (R00430, EC 2.7.1.40). Catalysed by pyruvate kinase: pyk.
* Guanine <=> GMP. GMP + Diphosphate <=> Guanine + 5-Phospho-alpha-D-ribose 1-diphosphate (R01229, EC 2.4.2.22). Catalysed by xanthine phosphoribosyltransferase: gpt (ACQW08_03090).
* Xanthine <=> Xanthosine 5'-phosphate. Xanthosine 5'-phosphate + Diphosphate <=> Xanthine + 5-Phospho-alpha-D-ribose 1-diphosphate (R02142, EC 2.4.2.22). Catalysed by xanthine phosphoribosyltransferase: gpt.
* Tetrahydrofolate <=> 10-Formyltetrahydrofolate. 10-Formyltetrahydrofolate + H2O <=> Formate + Tetrahydrofolate (R00944, EC 3.5.1.10). Catalysed by formyltetrahydrofolate deformylase: purU (ACQW08_05465).
* Tetrahydrofolate <=> 10-Formyltetrahydrofolate. L-Methionyl-tRNA + 10-Formyltetrahydrofolate <=> Tetrahydrofolate + N-Formylmethionyl-tRNA (R03940, EC 2.1.2.9). Catalysed by methionyl-tRNA formyltransferase: fmt (ACQW08_09130).
* ATP <=> AMP. ATP + H2O <=> AMP + Diphosphate (R00087, EC 3.6.1.9). Catalysed by nucleoside triphosphate diphosphatase: mazG.
* dATP <=> dADP. dATP + Pyruvate <=> dADP + Phosphoenolpyruvate (R01138, EC 2.7.1.40). Catalysed by pyruvate kinase: pyk.
* Hypoxanthine <=> Adenine. Adenine + H2O <=> Hypoxanthine + Ammonia (R01244, EC 3.5.4.2). Catalysed by adenine deaminase: ade (ACQW08_09495).
* beta-D-Glucose <=> beta-D-Glucose 6-phosphate. ATP + beta-D-Glucose <=> ADP + beta-D-Glucose 6-phosphate (R01600, EC 2.7.1.2). Catalysed by glucokinase: glk.
* CTP <=> CMP. CTP + H2O <=> CMP + Diphosphate (R00515, EC 3.6.1.9). Catalysed by nucleoside triphosphate diphosphatase: mazG.
* CDP <=> CMP. ATP + CMP <=> ADP + CDP (R00512, EC 2.7.4.25). Catalysed by CMP/dCMP kinase: ACQW08_10745.
* dCTP <=> dUTP. dCTP + H2O <=> dUTP + Ammonia (R02325, EC 3.5.4.13). Catalysed by dCTP deaminase: dcd (ACQW08_13540).
* Uroporphyrinogen I <=> Coproporphyrinogen I. Uroporphyrinogen I <=> Coproporphyrinogen I + 4 CO2 (R04972, EC 4.1.1.37). Catalysed by uroporphyrinogen decarboxylase: hemE.
* alpha-D-Ribose 1-phosphate <=> D-Ribose 5-phosphate (R01057, EC 5.4.2.2). Catalysed by phosphoglucomutase: pgm.
* UMP <=> UTP. UTP + H2O <=> UMP + Diphosphate (R00662, EC 3.6.1.9). Catalysed by nucleoside triphosphate diphosphatase: mazG.
* UMP <=> Uracil. UMP + Diphosphate <=> Uracil + 5-Phospho-alpha-D-ribose 1-diphosphate (R00966, EC 2.4.2.9). Catalysed by uracil phosphoribosyltransferase: upp (ACQW08_02200).
* Links Ubiquinol and Ubiquinone. 2 Ubiquinol + Oxygen + 8 H+ <=> 2 Ubiquinone + 2 H2O + 8 H+ (R11335, EC 7.1.1.3). Catalysed by cytochrome o ubiquinol oxidase subunit I: cyoB (ACQW08_08405).
* UDP-N-acetylmuramoyl-L-alanyl-D-glutamyl-6-carboxy-L-lysyl-D-alanyl-D-alanine <=> Undecaprenyl-diphospho-N-acetylmuramoyl-L-alanyl-D-glutamyl-meso-2,6-diaminopimeloyl-D-alanyl-D-alanine. UDP-N-acetylmuramoyl-L-alanyl-D-glutamyl-6-carboxy-L-lysyl-D-alanyl-D-alanine + di-trans,poly-cis-Undecaprenyl phosphate <=> UMP + Undecaprenyl-diphospho-N-acetylmuramoyl-L-alanyl-D-glutamyl-meso-2,6-diaminopimeloyl-D-alanyl-D-alanine (R05630, EC 2.7.8.13). Catalysed by phospho-N-acetylmuramoyl-pentapeptide-transferase: mraY (ACQW08_03190).
* UDP-glucose <=> D-Glucose 1-phosphate. UDP-glucose + H2O <=> UMP + D-Glucose 1-phosphate (R00287, EC 3.6.1.9). Catalysed by nucleoside triphosphate diphosphatase: mazG.
* Nicotinate D-ribonucleotide <=> Deamino-NAD+. Deamino-NAD+ + H2O <=> AMP + Nicotinate D-ribonucleotide (R03004, EC 3.6.1.9). Catalysed by nucleoside triphosphate diphosphatase: mazG.
* dGDP <=> dGTP. dGTP + Pyruvate <=> dGDP + Phosphoenolpyruvate (R01858, EC 2.7.1.40). Catalysed by pyruvate kinase: pyk.
* dGDP <=> dGMP. ATP + dGMP <=> ADP + dGDP (R02090, EC 2.7.4.8). Catalysed by guanylate kinase: gmk.
* dCDP <=> dCMP. ATP + dCMP <=> ADP + dCDP (R01665, EC 2.7.4.25). Catalysed by CMP/dCMP kinase: ACQW08_10745.
* dTTP <=> dTMP. dTTP + H2O <=> dTMP + Diphosphate (R11323, EC 3.6.1.9). Catalysed by nucleoside triphosphate diphosphatase: mazG.
* Propanoate <=> Propanoyl-CoA. ATP + Propanoate + CoA <=> AMP + Diphosphate + Propanoyl-CoA (R00925, EC 6.2.1.1). Catalysed by acetyl-CoA synthetase: acs.
* sn-Glycerol 3-phosphate <=> Glycerol. ATP + Glycerol <=> ADP + sn-Glycerol 3-phosphate (R00847, EC 2.7.1.30). Catalysed by glycerol kinase: glpK (ACQW08_07535).
* CDP-diacylglycerol <=> Phosphatidylglycerophosphate. CDP-diacylglycerol + sn-Glycerol 3-phosphate <=> CMP + Phosphatidylglycerophosphate (R01801, EC 2.7.8.5). Catalysed by CDP-diacylglycerol---glycerol-3-phosphate 3-phosphatidyltransferase: pgsA (ACQW08_05125).
* D-Glucose 6-phosphate <=> D-Glucose. ATP + D-Glucose <=> ADP + D-Glucose 6-phosphate (R00299, EC 2.7.1.2). Catalysed by glucokinase: glk.
* Glutathione <=> Cys-Gly. Glutathione + H2O <=> Cys-Gly + L-Glutamate (R00494, EC 3.4.19.13). Catalysed by gamma-glutamyltranspeptidase / glutathione hydrolase: ggt (ACQW08_10790).
* Glutathione <=> (5-L-Glutamyl)-L-amino acid. Glutathione + L-Amino acid <=> Cys-Gly + (5-L-Glutamyl)-L-amino acid (R01262, EC 2.3.2.2). Catalysed by gamma-glutamyltranspeptidase / glutathione hydrolase: ggt.
* R-S-Glutathione <=> R-S-Cysteinylglycine. R-S-Glutathione + H2O <=> R-S-Cysteinylglycine + L-Glutamate (R03916, EC 2.3.2.2). Catalysed by gamma-glutamyltranspeptidase / glutathione hydrolase: ggt.
* Glutathione disulfide <=> Glutathione. 2 Glutathione + NADP+ <=> Glutathione disulfide + NADPH + H+ (R00115, EC 1.8.1.7). Catalysed by glutathione reductase (NADPH): gorA (ACQW08_08745).
* 4-Hydroxy-2-oxoglutarate <=> Glyoxylate. 4-Hydroxy-2-oxoglutarate <=> Pyruvate + Glyoxylate (R00470, EC 4.1.3.42). Catalysed by 2-dehydro-3-deoxyphosphogluconate aldolase / (4S)-4-hydroxy-2-oxoglutarate aldolase: eda.
* L-Asparagine <=> L-Aspartate. ATP + L-Aspartate + L-Glutamine + H2O <=> AMP + Diphosphate + L-Asparagine + L-Glutamate (R00578, EC 6.3.5.4). Catalysed by asparagine synthase (glutamine-hydrolysing): asnB (ACQW08_08155).
* ITP <=> IMP. ITP + H2O <=> IMP + Diphosphate (R00720, EC 3.6.1.66, 3.6.1.8). Catalysed by nucleoside triphosphate diphosphatase: mazG.
* ITP <=> IDP. ATP + IDP <=> ADP + ITP (R00722, EC 2.7.4.6). Catalysed by nucleoside-diphosphate kinase: ndk.
* Acyl-[acyl-carrier protein] <=> trans-2,3-Dehydroacyl-[acyl-carrier protein]. Acyl-[acyl-carrier protein] + NADP+ <=> trans-2,3-Dehydroacyl-[acyl-carrier protein] + NADPH + H+ (R01404, EC 1.3.1.10). Catalysed by enoyl-[acyl-carrier protein] reductase I: fabI.
* O-Acetyl-L-homoserine <=> L-Homoserine. Acetyl-CoA + L-Homoserine <=> CoA + O-Acetyl-L-homoserine (R01776, EC 2.3.1.31). Catalysed by homoserine O-acetyltransferase/O-succinyltransferase: metX.
* (S)-Lactaldehyde <=> (S)-Lactate. (S)-Lactaldehyde + NAD+ + H2O <=> (S)-Lactate + NADH + H+ (R01446, EC 1.2.1.22). Catalysed by lactaldehyde dehydrogenase / glycolaldehyde dehydrogenase: aldA.
* Nicotinamide D-ribonucleotide <=> NAD+. NAD+ + H2O <=> AMP + Nicotinamide D-ribonucleotide (R00103, EC 3.6.1.9). Catalysed by nucleoside triphosphate diphosphatase: mazG.
* Nicotinamide D-ribonucleotide <=> NAD+. ATP + Nicotinamide D-ribonucleotide <=> Diphosphate + NAD+ (R00137, EC 2.7.7.18). Catalysed by nicotinate-nucleotide adenylyltransferase: ACQW08_12055.
* (R)-S-Lactoylglutathione <=> Methylglyoxal. (R)-S-Lactoylglutathione <=> Glutathione + Methylglyoxal (R02530, EC 4.4.1.5). Catalysed by lactoylglutathione lyase: gloA (ACQW08_09190).
* UDPMurNAc(oyl-L-Ala-D-gamma-Glu-L-Lys-D-Ala-D-Ala) <=> MurAc(oyl-L-Ala-D-gamma-Glu-L-Lys-D-Ala-D-Ala)-diphospho-undecaprenol. UDPMurNAc(oyl-L-Ala-D-gamma-Glu-L-Lys-D-Ala-D-Ala) + di-trans,poly-cis-Undecaprenyl phosphate <=> UMP + MurAc(oyl-L-Ala-D-gamma-Glu-L-Lys-D-Ala-D-Ala)-diphospho-undecaprenol (R05629, EC 2.7.8.13). Catalysed by phospho-N-acetylmuramoyl-pentapeptide-transferase: mraY.
* Carbamate <=> Carbamoyl phosphate. ATP + Carbamate <=> ADP + Carbamoyl phosphate (R01395, EC 6.3.5.5). Catalysed by carbamoyl-phosphate synthase large subunit: carB; carbamoyl-phosphate synthase small subunit: carA.
* Glutaminyl-tRNA <=> L-Glutamyl-tRNA(Gln). Glutaminyl-tRNA + L-Glutamate + Orthophosphate + ADP <=> L-Glutamyl-tRNA(Gln) + L-Glutamine + ATP + H2O (R03905, EC 6.3.5.7). Catalysed by aspartyl-tRNA(Asn)/glutamyl-tRNA(Gln) amidotransferase subunit B: gatB (ACQW08_04320); aspartyl-tRNA(Asn)/glutamyl-tRNA(Gln) amidotransferase subunit C: gatC (ACQW08_04330).
* L-Selenocystathionine <=> Selenohomocysteine. L-Selenocystathionine + H2O <=> Selenohomocysteine + Ammonia + Pyruvate (R04941, EC 4.4.1.13). Catalysed by cysteine-S-conjugate beta-lyase: metC.
* gamma-L-Glutamyl-L-2-aminobutyrate <=> Ophthalmate. ATP + gamma-L-Glutamyl-L-2-aminobutyrate + Glycine <=> ADP + Orthophosphate + Ophthalmate (R10994, EC 6.3.2.3). Catalysed by glutathione synthase: gshB.
* Acyl-[acyl-carrier protein] + Malonyl-[acyl-carrier protein] <=> 3-Oxoacyl-[acyl-carrier protein] + CO2 + Acyl-carrier protein (R02768, EC 2.3.1.179). Catalysed by 3-oxoacyl-[acyl-carrier-protein] synthase II: fabF.

[Other genes on the map]
* atpA (ACQW08_11430): F-type H+/Na+-transporting ATPase subunit alpha [K02111; EC 7.1.2.2, 7.2.2.1]
* atpD (ACQW08_11420): F-type H+/Na+-transporting ATPase subunit beta [K02112; EC 7.1.2.2, 7.2.2.1]
* atpC (ACQW08_11415): F-type H+-transporting ATPase subunit epsilon [K02114]
* mrdA (ACQW08_08890): penicillin-binding protein 2 [K05515; EC 3.4.16.4]

Name of this pathway: Metabolic pathways - Gluconobacter japonicus
KEGG pathway gjo01100

[Modules complete in this genome]
* De novo purine biosynthesis, PRPP + glutamine => IMP (M00048)
* Adenine ribonucleotide biosynthesis, IMP => ADP,ATP (M00049)
* Isoleucine biosynthesis, threonine => 2-oxobutanoate => isoleucine (M00570)
* UDP-GlcNAc biosynthesis, prokaryotes, Fru-6P => UDP-GlcNAc (M00909)
* UDP-MurNAc biosynthesis, Fru-6P => UDP-MurNAc (M00995)
* PreQ1 biosynthesis, GTP => 7-Aminomethyl-7-deazaguanine (M00988)
